Fructose and mannose metabolism - Stenotrophomonas sp. ASS1
KEGG pathway stes00051
Organism: Stenotrophomonas sp. ASS1 (Prokaryotes > Bacteria > other Gammaproteobacteria > Stenotrophomonas)
Derived from the reference map by orthology, which does not show that the pathway is active here.
Class: Metabolism > Carbohydrate metabolism

## GDP-Man biosynthesis, Fru-6P => GDP-Man (module M01000, complete in this genome)
1. D-Fructose 6-phosphate <=> D-Mannose 6-phosphate. D-Mannose 6-phosphate <=> D-Fructose 6-phosphate (R00772, EC 5.3.1.8). Catalysed by mannose-1-phosphate guanylyltransferase / mannose-6-phosphate isomerase: MG068_02590.
2. D-Mannose 6-phosphate <=> D-Mannose 1-phosphate (R01818, EC 5.4.2.8). Catalysed by phosphomannomutase / phosphoglucomutase: MG068_01420, MG068_02595.
3. D-Mannose 1-phosphate => GDP-mannose. GTP + D-Mannose 1-phosphate <=> Diphosphate + GDP-mannose (R00885, EC 2.7.7.13). Catalysed by mannose-1-phosphate guanylyltransferase / mannose-6-phosphate isomerase: MG068_02590.

## Further reactions
- D-Fructose => D-Fructose 6-phosphate. ATP + D-Fructose <=> ADP + D-Fructose 6-phosphate (R00760, EC 2.7.1.4). Catalysed by fructokinase: MG068_09505.
- D-Fructose 6-phosphate => D-Fructose 1,6-bisphosphate. ATP + D-Fructose 6-phosphate <=> ADP + D-Fructose 1,6-bisphosphate (R00756, EC 2.7.1.11). Catalysed by ATP-dependent phosphofructokinase / diphosphate-dependent phosphofructokinase: MG068_17050.
- D-Fructose 1,6-bisphosphate => D-Fructose 6-phosphate. D-Fructose 1,6-bisphosphate + H2O <=> D-Fructose 6-phosphate + Orthophosphate (R00762, EC 3.1.3.11). Catalysed by fructose-1,6-bisphosphatase I: MG068_00085.
- D-Fructose 6-phosphate <=> D-Fructose 1,6-bisphosphate. Diphosphate + D-Fructose 6-phosphate <=> Orthophosphate + D-Fructose 1,6-bisphosphate (R00764, EC 2.7.1.90). Catalysed by ATP-dependent phosphofructokinase / diphosphate-dependent phosphofructokinase: MG068_17050.
- D-Fructose 1,6-bisphosphate <=> D-Glyceraldehyde 3-phosphate. D-Fructose 1,6-bisphosphate <=> Glycerone phosphate + D-Glyceraldehyde 3-phosphate (R01068, EC 4.1.2.13). Catalysed by fructose-bisphosphate aldolase, class I: MG068_16565.
- D-Glyceraldehyde 3-phosphate <=> Glycerone phosphate (R01015, EC 5.3.1.1). Catalysed by triosephosphate isomerase (TIM): MG068_14660.
- D-Fructose 1-phosphate <=> Glycerone phosphate + D-Glyceraldehyde (R02568, EC 4.1.2.13). Catalysed by fructose-bisphosphate aldolase, class I: MG068_16565.
- D-Fructose 1-phosphate => D-Fructose 1,6-bisphosphate. ATP + D-Fructose 1-phosphate <=> ADP + D-Fructose 1,6-bisphosphate (R13203, EC 2.7.1.56). Catalysed by 1-phosphofructokinase: pfkB (MG068_10725).
- D-Fructose => D-Fructose 1-phosphate. Protein N(pi)-phospho-L-histidine + D-Fructose <=> Protein histidine + D-Fructose 1-phosphate (R03232, EC 2.7.1.202). Catalysed by fructose PTS system EIIBC or EIIC component: MG068_10730.
- D-Mannose => D-Mannose 6-phosphate. Protein N(pi)-phospho-L-histidine + D-Mannose <=> Protein histidine + D-Mannose 6-phosphate (R02630, EC 2.7.1.191). Catalysed by mannose PTS system EIIA component: MG068_04735.
- (Alginate)n <=> Oligouronide with 4-deoxy-alpha-L-erythro-hex-4-enopyranuronosyl group (R03706, EC 4.2.2.3). Catalysed by poly(beta-D-mannuronate) lyase: MG068_10890.

## Other genes on the map
- MG068_09510: AGE family epimerase/isomerase [K29027; EC 5.3.1.7]

## Modules complete in this genome
- GDP-Man biosynthesis, Fru-6P => GDP-Man (M01000)
